One subsystem of 242619.8 (emmamglass/PATHGENN), a genome-scale metabolic model of Porphyromonas gingivalis W83: 13 reactions and 14 genes.
The model file names no subsystems; reactions are grouped by the subsystem or pathway that their identifiers have in BiGG, VMH, KEGG or MetaCyc, so a group may be only a fragment of its pathway.
Gene identifiers with a prefix, such as pgi:PG_1269, appear to be sequence matches in KEGG and can belong to other species.

1. L-erythro-4-Hydroxyglutamate:NAD+ oxidoreductase, EC 1.5.1.12, 1.5.99.8
   4-Hydroxy-L-glutamate + NADH + 2 H+ <-> L-4-Hydroxyglutamatesemialdehyde + H2O + NAD  (cytosol)
   Genes: pgi:PG_1269

2. L-erythro-4-Hydroxyglutamate:2-oxoglutarate aminotransferase, EC 2.6.1.1, 2.6.1.23
   (2S,4R)-2-amino-4-hydroxypentanedioate + 2-Oxoglutarate <-> (2R)-2-hydroxy-4-oxopentanedioate + L-Glutamate  (cytosol)
   Genes: metz:METMT2_0222

3. L-Glutamate 5-semialdehyde:NAD+ oxidoreductase, EC 1.2.1.88, 1.5.1.12
   L-Glutamate5-semialdehyde + H2O + NAD <-> NADH + L-Glutamate + 2 H+  (cytosol)
   Genes: pgi:PG_1269

4. L-Ornithine:2-oxo-acid aminotransferase, EC 2.6.1.13
   Ornithine + 2-Oxoglutarate <-> L-Glutamate + L-Glutamate5-semialdehyde  (cytosol)
   Genes: pgi:PG_1271

5. ARGININE-DEIMINASE-RXN, EC 3.5.3.6
   L-Arginine + H2O -> Citrulline + NH3  (cytosol)
   Genes: pgt:PGTDC60_0506

6. Creatinine iminohydrolase, EC 3.5.4.1, 3.5.4.21
   Creatinine + H2O + H+ <-> N-Methylhydantoin + NH3  (cytosol)
   Genes: loki:Lokiarch_40350

7. ARGDC, EC 4.1.1.19
   L-Arginine + H+ <-> CO2 + Agmatine  (cytosol)
   Genes: pgi:PG_0903

8. AGMATINE-DEIMINASE-RXN, EC 3.5.3.12
   Agmatine + H2O -> NH3 + N-Carbamoylputrescine  (cytosol)
   Genes: pgi:PG_0144 or pgi:PG_1424

9. N-Carbamoylputrescine amidohydrolase, EC 3.5.1.53
   N-Carbamoylputrescine + H2O + 2 H+ -> Putrescine + CO2 + NH3  (cytosol)
   Genes: pgi:PG_0143

10. Acetyl-Coa:Putrescine N-Acetyltransferase, EC 2.3.1.57
   Acetyl-CoA + Putrescine -> N-Acetylputrescine + CoA + H+  (cytosol)
   Genes: pgi:PG_1254 or nac:AQV86_03820

11. carboxyspermidine carboxy-lyase (spermidine-forming), EC 4.1.1.-, 4.1.1.96
   (2S)-2-amino-5-[(3-aminopropyl)amino]pentanoate + H+ -> Spermidine + CO2  (cytosol)
   Genes: pgi:PG_0152

12. carboxynorspermidine carboxy-lyase (norspermidine-forming), EC 4.1.1.-, 4.1.1.96
   (2S)-2-amino-4-[(3-aminopropyl)amino]butanoate + H+ -> Bis(3-aminopropyl)amine + CO2  (cytosol)
   Genes: pgi:PG_0152

13. 4-Guanidinobutanamide amidohydrolase, EC 3.5.1.4
   4-Guanidinobutanamide + H2O -> 4-Guanidinobutanoate + NH3  (cytosol)
   Genes: lagg:B0E33_10030 or vei:Veis_0353

Subsystem: Arginine and proline metabolism